4A10 (sirno/niche_expansion_data): Glyoxylate Metabolism
Organism: an organism or community that the file does not name
3 reactions and 4 genes.
The model file names no subsystems; reactions are grouped by the subsystem or pathway that their identifiers have in BiGG, VMH, KEGG or MetaCyc, so a group may be only a fragment of its pathway.

1. Glyoxalate carboligase, EC 4.1.1.47
   2 Glyoxylate + H+ -> 2-Hydroxy-3-oxopropanoate + CO2  (cytosol)
   Genes: SEED_fig_1060_7_peg_1298 and SEED_fig_1060_7_peg_1788

2. Glycolate dehydrogenase (NAD), EC 1.1.1.79
   Glyoxylate + H+ + NADH -> Glycolate + NAD+  (cytosol)
   Genes: SEED_fig_1060_7_peg_569 or SEED_fig_1060_7_peg_961

3. Glycolate dehydrogenase (NADP), EC 1.1.1.79
   Glyoxylate + H+ + NADPH -> Glycolate + NADP+  (cytosol)
   Genes: SEED_fig_1060_7_peg_569 or SEED_fig_1060_7_peg_961

Genes: SEED_fig_1060_7_peg_1298, SEED_fig_1060_7_peg_1788, SEED_fig_1060_7_peg_569, SEED_fig_1060_7_peg_961